One subsystem of all_models_refined (auz107/DS_Lab), a genome-scale metabolic model of Clostridium beijerinckii: 25 reactions and 26 genes.

reaction | equation | compartment | EC | gene rule | PMID
Acetylornithine deacetylase | acorn + h2o => ac + orn | cytosol | 3.5.1.14, 3.5.1.16 | Cbei_0145 | -
Ornithine carbamoyltransferase | cbp + orn => citr-L + h + pi | cytosol | 2.1.3.3 | Cbei_2446 or Cbei_4521 or Cbei_4938 | -
Ornithine transaminase | akg + orn => glu-L + glu5sa | cytosol | 2.6.1.13 | Cbei_4520 | -
L-glutamate 5-semialdehyde dehydratase (spontaneous) | glu5sa => 1pyr5c + h + h2o | cytosol | - | - | -
Pyrroline-5-carboxylate reductase | 1pyr5c + 2 h + nadph => nadp + pro-L | cytosol | 1.5.1.2 | Cbei_5077 | -
Pyrroline-5-carboxylate reductase(nadh) | 1pyr5c + 2 h + nadh => nad + pro-L | cytosol | 1.5.1.2, 1.5.99.8 | Cbei_5077 | -
N-acetylglutamate synthase | accoa + glu-L => acglu + coa + h | cytosol | 2.3.1.1 | Cbei_4518 | -
Acetylglutamate kinase | acglu + atp => acg5p + adp | cytosol | 2.7.2.8 | Cbei_4519 | -
N-acetyl-g-glutamyl-phosphate reductase | acg5sa + nadp + pi <=> acg5p + h + nadph | cytosol | 1.2.1.38 | Cbei_4517 | -
Ornithine transacetylase | acorn + glu-L <=> acglu + orn | cytosol | 2.3.1.35 | Cbei_4518 | -
Acetylornithine transaminase | acorn + akg <=> acg5sa + glu-L | cytosol | 2.6.1.11 | Cbei_3891 or Cbei_4520 | -
N-acetylornithine deacetylase | acg5sa + h2o => ac + glu5sa | cytosol | - | Cbei_1967 | -
Glutamate 5-kinase | atp + glu-L => adp + glu5p | cytosol | 2.7.2.11 | Cbei_0024 | -
Glutamate-5-semialdehyde dehydrogenase | glu5p + h + nadph => glu5sa + nadp + pi | cytosol | 1.2.1.41 | Cbei_0025 or Cbei_4440 | -
GUANIDINOBUTANAMIDE-NH3-RXN | 4gudbd + h2o => 4gudbutn + nh4 | cytosol | 3.5.1.4 | Cbei_2128 | -
Arginine decarboxylase | arg-L + h => agm + co2 | cytosol | 4.1.1.19 | Cbei_4154 or Cbei_4411 | -
AGMIH | agm + h2o => carbputr + nh4 | cytosol | - | Cbei_1922 | -
CPAH | carbputr + 2 h + h2o => co2 + nh4 + ptrc | cytosol | - | Cbei_1921 | -
Putrescine Transaminase | akg + ptrc => 4abutn + glu-L | cytosol | 2.6.1.29, 2.6.1.82 | Cbei_4934 | -
CBXND | cbxnspmdn + 2 h => co2 + nspmdn | cytosol | - | Cbei_4408 | -
L erythro 4 Hydroxyglutamate2 oxoglutarate aminotransferase | akg + e4hglu => 4h2oglt + glu-L | cytosol | 2.6.1.23 | Cbei_4316 or Cbei_4794 | -
2-dehydro-3-deoxy-phosphogluconate aldolase | 4h2oglt <=> glx + pyr | cytosol | 4.1.3.16, 4.1.3.42 | Cbei_1836 or Cbei_2201 | -
EHGLAT2_D | e4hglu + oaa => 4h2oglt + asp-D | cytosol | - | Cbei_2762 | -
HPRO | 1p3h5c + 2 h + nadph => 4hpro-LT + nadp | cytosol | - | Cbei_5077 | -
N2AAPR | h + n2aap + nadph => n2aasa + nadp + pi | cytosol | - | Cbei_4517 | -

Subsystem: Arginine and proline metabolism